Pathway: Bacterial chemotaxis - Methanosarcina mazei Tuc01
KEGG pathway mmaz02030
Organism: Methanosarcina mazei Tuc01 (Prokaryotes > Archaea > Methanobacteriota > Methanosarcina)
Genes are placed on KEGG's reference pathway by orthology. The organism may not use every step.
Only part of this genome's gene assignments is listed here.
Class: Cellular Processes > Cell motility

Interactions and regulation (reference wiring, genes placed by orthology)
MmTuc01_0336 [cheA]/MmTuc01_1372 [cheA] activates MmTuc01_1374 [cheY] and MmTuc01_0337 [cheB]/MmTuc01_1373 [cheB] by phosphorylation.
MmTuc01_0337 [cheB]/MmTuc01_1373 [cheB] activates and inhibits MmTuc01_0341 [mcp]/MmTuc01_1376 [mcp] by demethylation.
MmTuc01_0341 [mcp]/MmTuc01_1376 [mcp] activates the complex of MmTuc01_1377 [cheW] + MmTuc01_0336 [cheA]/MmTuc01_1372 [cheA].
MmTuc01_1374 [cheY] dissociates from MmTuc01_1370 [cheC].
MmTuc01_1370 [cheC] binds MmTuc01_0334 [cheD]/MmTuc01_1369 [cheD].
MmTuc01_0334 [cheD]/MmTuc01_1369 [cheD] activates MmTuc01_0341 [mcp]/MmTuc01_1376 [mcp].
MmTuc01_0333 [cheR]/MmTuc01_1371 [cheR] activates and inhibits MmTuc01_0341 [mcp]/MmTuc01_1376 [mcp] by methylation.

Genes
MmTuc01_0333: Chemotaxis protein methyltransferase CheR [K00575; EC 2.1.1.80]
MmTuc01_1371: Chemotaxis protein methyltransferase CheR [K00575; EC 2.1.1.80]
MmTuc01_0341: methyl-accepting chemotaxis protein [K03406]
MmTuc01_1376: Methyl-accepting chemotaxis protein [K03406]
MmTuc01_0336: Signal transduction histidine kinase CheA [K03407; EC 2.7.13.3]
MmTuc01_1372: Signal transduction histidine kinase CheA [K03407; EC 2.7.13.3]
MmTuc01_1377: Positive regulator of CheA protein activity (CheW) [K03408]
MmTuc01_1370: Chemotaxis protein CheC [K03410]
MmTuc01_0334: Chemotaxis protein CheD [K03411; EC 3.5.1.44]
MmTuc01_1369: Chemotaxis protein CheD [K03411; EC 3.5.1.44]
MmTuc01_0337: Chemotaxis response regulator protein-glutamate methylesterase CheB [K03412; EC 3.1.1.61, 3.5.1.44]
MmTuc01_1373: Chemotaxis response regulator protein-glutamate methylesterase CheB [K03412; EC 3.1.1.61, 3.5.1.44]
MmTuc01_1374: Chemotaxis regulator [K03413]
